acetate conversion to acetyl-CoA in an organism or community that the file does not name
Subsystem of Cecum.out.p_ctg.gfa.seq.fa.len.linear.fa.bin.684 (ParkinsonLab/ChickenGIT_modeling), a genome-scale metabolic model of an organism or community that the file does not name. It holds 3 reactions.

1. Acetate:CoA ligase (AMP-forming), EC 6.2.1.1
   ATP + CoA + Acetate => PPi + H+ + AMP + Acetyl-CoA  (cytosol)

2. ATP:acetate adenylyltransferase, EC 6.2.1.1
   ATP + Acetate => PPi + Acetyl adenylate  (cytosol)

3. acetyl adenylate:CoA acetyltransferase, EC 6.2.1.1
   CoA + Acetyl adenylate => H+ + AMP + Acetyl-CoA  (cytosol)